Organism: Saccharomyces cerevisiae
Category: Metabolite Pathway / Metabolic

Summary:
Lysolipids such as lysophosphatidylethanolamine, lysophosphatidylcholine, lysophosphatidylserine and lysophosphatidylinositol get transported into the cell through a phospholipid ATPase. Once in the cytosol they are incorporated into the mitochondria membrane through a Ale1p transport membrane where phosphatidylcholine is generated.

Proteins:
Phosphatidyl-N-methylethanolamine N-methyltransferase (OPI3, P05375); Phosphatidylethanolamine N-methyltransferase (CHO2, P05374); Phospholipid-transporting ATPase DNF2 (DNF2, Q12675); Phospholipid-transporting ATPase DNF1 (DNF1, P32660); Ale1p acyltransferase; Alkylphosphocholine resistance protein LEM3 (LEM3, P42838)

Metabolites:
Adenosine diphosphate; Adenosine triphosphate; Hydrogen Ion; Lyso-PI(0:0/10:0); Lyso-PI(10:0/0:0); Lyso-PS(0:0/10:0); Lyso-PS(10:0/0:0); LysoPC(10:0); LysoPE(10:0/0:0); PC(10:0/10:0); PE(10:0/10:0); PE-NMe(10:0/10:0); PE-NMe2(10:0/10:0); PI(10:0/10:0); PS(10:0/10:0); Phosphate; S-Adenosylhomocysteine; S-Adenosylmethionine; Water

Reactions and transport:
1. Adenosine triphosphate + Water + Lyso-PS(0:0/10:0) => Adenosine diphosphate + Phosphate + Lyso-PS(0:0/10:0); catalysed by Phospholipid-transporting ATPase (DNF2, LEM3, DNF1); in Cell Membrane
2. Lyso-PS(0:0/10:0) => PS(10:0/10:0); catalysed by Ale1p acyltransferase; in Endoplasmic Reticulum Membrane
3. Lyso-PI(10:0/0:0) + Adenosine triphosphate + Water => Adenosine diphosphate + Phosphate + Lyso-PI(10:0/0:0); catalysed by Phospholipid-transporting ATPase (DNF2, LEM3, DNF1); in Cell Membrane
4. Lyso-PI(10:0/0:0) => PI(10:0/10:0); catalysed by Ale1p acyltransferase; in Endoplasmic Reticulum Membrane
5. Lyso-PS(10:0/0:0) + Adenosine triphosphate + Water => Adenosine diphosphate + Phosphate + Lyso-PS(10:0/0:0); catalysed by Phospholipid-transporting ATPase (DNF2, LEM3, DNF1); in Cell Membrane
6. 2 Lyso-PS(10:0/0:0) => PS(10:0/10:0); catalysed by Ale1p acyltransferase; in Endoplasmic Reticulum
7. Adenosine triphosphate + Water + LysoPC(10:0) => Adenosine diphosphate + Phosphate + LysoPC(10:0); catalysed by Phospholipid-transporting ATPase (DNF2, LEM3, DNF1); in Cell Membrane
8. LysoPC(10:0) => PC(10:0/10:0); catalysed by Ale1p acyltransferase; in Mitochondrial Inner Membrane
9. Adenosine triphosphate + Water + LysoPE(10:0/0:0) => Adenosine diphosphate + Phosphate + LysoPE(10:0/0:0); catalysed by Phospholipid-transporting ATPase (DNF2, LEM3, DNF1); in Cell Membrane
10. LysoPE(10:0/0:0) => PE(10:0/10:0); catalysed by Ale1p acyltransferase; in Mitochondrial Inner Membrane
11. PE(10:0/10:0) + S-Adenosylmethionine => S-Adenosylhomocysteine + PE-NMe(10:0/10:0) + Hydrogen Ion; catalysed by Phosphatidylethanolamine N-methyltransferase (CHO2); EC 2.1.1.17
12. PE-NMe(10:0/10:0) + S-Adenosylmethionine => S-Adenosylhomocysteine + Hydrogen Ion + PE-NMe2(10:0/10:0); catalysed by Phosphatidyl-N-methylethanolamine N-methyltransferase (OPI3); EC 2.1.1.17,2.1.1.71
13. S-Adenosylmethionine + PE-NMe2(10:0/10:0) => S-Adenosylhomocysteine + Hydrogen Ion + PC(10:0/10:0); catalysed by Phosphatidyl-N-methylethanolamine N-methyltransferase (OPI3)
14. Adenosine triphosphate + Water + Lyso-PI(0:0/10:0) => Adenosine diphosphate + Phosphate + Lyso-PI(0:0/10:0); catalysed by Phospholipid-transporting ATPase (DNF2, LEM3, DNF1); in Cell Membrane
15. Lyso-PI(0:0/10:0) => PI(10:0/10:0); catalysed by Ale1p acyltransferase; in Endoplasmic Reticulum Membrane

References:
PMID 17951629, PMID 9169868, PMID 24374639, PMID 16847258, PMID 9169867, PMID 12221123, PMID 7645347, PMID 9169873, PMID 8585325, PMID 2445736, PMID 9169869, PMID 8840504, PMID 8641269

Pathway: Lysolipid Incorporation into Mitochondria PC(10:0/10:0) (SMP0002521, PW002791)